AGORA2 Streptococcus pneumoniae CDC1873 00: Inositol phosphate metabolism
Organism: Streptococcus pneumoniae CDC1873 00
3 reactions and 1 gene.

reaction | equation | compartment | EC | gene rule | PMID
Myo-Inositol 1-Phosphatase | Water + 1D-myo-inositol 1-phosphate(2-) => myo-inositol + hydrogenphosphate | cytosol | 3.1.3.25 | SP187300_RS10795 | -
Myo-Inositol 3-Phosphatase | Water + 1D-myo-inositol 3-phosphate(2-) => myo-inositol + hydrogenphosphate | cytosol | 3.1.3.25 | SP187300_RS10795 | -
Myo-Inositol 4-Phosphatase | Water + 1D-myo-inositol 4-phosphate(2-) => myo-inositol + hydrogenphosphate | cytosol | 3.1.3.25 | SP187300_RS10795 | -